Methylacidiphylum fumariolicum Pic - GEMv1.0.2 (asaldivar93/teaching_m_models): Pentose phosphate pathway
Organism: an organism or community that the file does not name
11 reactions and 13 genes.
The model file names no subsystems; reactions are grouped by the subsystem or pathway that their identifiers have in BiGG, VMH, KEGG or MetaCyc, so a group may be only a fragment of its pathway.

reaction | equation | compartment | EC | gene rule | PMID
Sedoheptulose-bisphosphatase | D-sedoheptulose 1,7-bisphosphate + H2O => D-sedoheptulose 7-phosphate + phosphate | cytosol | 3.1.3.37 | glpX or KZZ20_RS10035 | -
Transketolase | D-sedoheptulose 7-phosphate + D-glyceraldehyde 3-phosphate <=> α-D-ribose 5-phosphate + D-xylulose 5-phosphate | cytosol | 2.2.1.1 | tkt | -
Ribose-5-phosphate isomerase | α-D-ribose 5-phosphate <=> D-ribulose 5-phosphate | cytosol | 5.3.1.6 | rpiB | -
Ribulose 5-phosphate 3-epimerase | D-ribulose 5-phosphate <=> D-xylulose 5-phosphate | cytosol | 5.1.3.1 | KZZ20_RS01670 or rpe | -
Transketolase | D-erythrose 4-phosphate + D-xylulose 5-phosphate <=> beta-D-fructofuranose 6-phosphate + D-glyceraldehyde 3-phosphate | cytosol | 2.2.1.1 | tkt | -
Transaldolase | D-sedoheptulose 7-phosphate + D-glyceraldehyde 3-phosphate <=> D-erythrose 4-phosphate + beta-D-fructofuranose 6-phosphate | cytosol | 2.2.1.2 | KZZ20_RS10480 or tal | -
Sedoheptulose 1,7-bisphosphate D-glyceraldehyde-3-phosphate-lyase | D-sedoheptulose 1,7-bisphosphate <=> glycerone phosphate + D-erythrose 4-phosphate | cytosol | 4.1.2.13 | KZZ20_RS01160 | -
Phosphoketolase (xylulose-5-phosphate utilizing) | phosphate + D-xylulose 5-phosphate => acetyl phosphate + D-glyceraldehyde 3-phosphate + H2O | cytosol | 4.1.2.9 | KZZ20_RS02605 | -
Glucose 6-phosphate dehydrogenase | D-glucopyranose 6-phosphate + NADP+ => 6-phospho D-glucono-1,5-lactone + NADPH + H+ | cytosol | 1.1.1.49 | zwf or zwf | -
6-phosphogluconolactonase | 6-phospho D-glucono-1,5-lactone + H2O => D-gluconate 6-phosphate + H+ | cytosol | 3.1.1.31 | pgl | -
Phosphogluconate dehydrogenase | D-gluconate 6-phosphate + NADP+ => CO2 + NADPH + D-ribulose 5-phosphate | cytosol | 1.1.1.44 | gndA | -

Genes: glpX, KZZ20_RS10035, KZZ20_RS01160, tkt, KZZ20_RS10480, tal, zwf, KZZ20_RS02605, pgl, KZZ20_RS01670, rpe, gndA, rpiB